De Novo Triacylglycerol Biosynthesis TG(15:0/20:4(8Z,11Z,14Z,17Z)/24:0) (SMP0073814, PW074830)

Organism: Bos taurus
Category: Metabolic

Summary
A triglyceride (TG, triacylglycerol, TAG, or triacylglyceride) is an ester derived from glycerol and three fatty acids. Triglycerides are the main constituents of body fat in humans and other animals, as well as vegetable fat. They are also present in the blood to enable the bidirectional transference of adipose fat and blood glucose from the liver, and are a major component of human skin oils (Wikipedia). De novo biosynthesis of triglycerides is also known as the phosphatidic acid pathway, and it is mainly associated with the liver and adipose tissue. All membrane-localized enzymes are coloured dark green in the image. First, dihydroxyacetone phosphate (or glycerone phosphate) from glycolysis is used by the cytosolic enzyme glycerol-3-phosphate dehydrogenase [NAD(+)] to synthesize sn-glycerol 3-phosphate. Second, the mitochondrial outer membrane enzyme glycerol-3-phosphate acyltransferase esterifies an acyl-group to the sn-1 position of sn-glycerol 3-phosphate to form 1-acyl-sn-glycerol 3-phosphate (lysophosphatidic acid or LPA). The next three steps are localized to the endoplasmic reticulum membrane. The enzyme 1-acyl-sn-glycerol-3-phosphate acyltransferase converts LPA into phosphatidic acid (1,2-diacyl-sn-glycerol 3-phosphate) by esterifying an acyl-group to the sn-2 position of the glycerol backbone. Next, magnesium-dependent phosphatidate phosphatase catalyzes the conversion of phosphatidic acid into diacylglycerol. Last, the enzyme diacylglycerol O-acyltransferase synthesizes triacylglycerol from diacylglycerol and a fatty acyl-CoA.

Proteins
Glycerol-3-phosphate dehydrogenase [NAD(+)], cytoplasmic (GPD1, Q5EA88); Dihydroxyacetone phosphate acyltransferase (GNPAT, A4IF87); Lipin 1 (LPIN1, E1BPE8); Diacylglycerol O-acyltransferase 1 (DGAT1, Q8MK44); 1-acyl-sn-glycerol-3-phosphate acyltransferase alpha (AGPAT1, Q95JH2)

Metabolites
Coenzyme A; DG(15:0/20:4(8Z,11Z,14Z,17Z)/0:0); Dihydroxyacetone phosphate; Eicosatetraenoyl-CoA; Glycerol 3-phosphate; Hydrogen Ion; LPA(15:0/0:0); NAD; NADH; PA(15:0/20:4(8Z,11Z,14Z,17Z)); Pentadecanoyl-CoA; Phosphate; TG(15:0/20:4(8Z,11Z,14Z,17Z)/24:0); Tetracosanoyl-CoA; Water

Reactions and transport
1. NADH + Dihydroxyacetone phosphate + Hydrogen Ion => NAD + Glycerol 3-phosphate; catalyst: Glycerol-3-phosphate dehydrogenase [NAD(+)], cytoplasmic (GPD1)
2. Pentadecanoyl-CoA + Glycerol 3-phosphate => Coenzyme A + LPA(15:0/0:0); catalyst: Dihydroxyacetone phosphate acyltransferase (GNPAT)
3. Transport: LPA(15:0/0:0) [Mitochondrial Outer Membrane] => LPA(15:0/0:0) [Endoplasmic Reticulum Membrane]
4. LPA(15:0/0:0) + Eicosatetraenoyl-CoA => Coenzyme A + PA(15:0/20:4(8Z,11Z,14Z,17Z)); catalyst: 1-acyl-sn-glycerol-3-phosphate acyltransferase alpha (AGPAT1)
5. Water + PA(15:0/20:4(8Z,11Z,14Z,17Z)) => DG(15:0/20:4(8Z,11Z,14Z,17Z)/0:0) + Phosphate; catalyst: Lipin 1 (LPIN1)
6. DG(15:0/20:4(8Z,11Z,14Z,17Z)/0:0) + Tetracosanoyl-CoA => Coenzyme A + TG(15:0/20:4(8Z,11Z,14Z,17Z)/24:0); catalyst: Diacylglycerol O-acyltransferase 1 (DGAT1)

Linked pathways
Glycolysis via Dihydroxyacetone phosphate